Cardiolipin Biosynthesis CL(20:2(11Z,14Z)/14:0/18:1(9Z)/18:4(6Z,9Z,12Z,15Z)) (SMP0228894, PW230628)

Organism: Homo sapiens
Category: Metabolite Pathway / Metabolic

Description
Cardiolipin (CL) is an important component of the inner mitochondrial membrane where it constitutes about 20% of the total lipid composition. It is essential for the optimal function of numerous enzymes that are involved in mitochondrial energy metabolism (Wikipedia). Cardiolipin biosynthesis occurs mainly in the mitochondria, but there also exists an alternative synthesis route for CDP-diacylglycerol that takes place in the endoplasmic reticulum. This second route may supplement this pathway. All membrane-localized enzymes are coloured dark green in the image. First, dihydroxyacetone phosphate (or glycerone phosphate) from glycolysis is used by the cytosolic enzyme glycerol-3-phosphate dehydrogenase [NAD(+)] to synthesize sn-glycerol 3-phosphate. Second, the mitochondrial outer membrane enzyme glycerol-3-phosphate acyltransferase esterifies an acyl-group to the sn-1 position of sn-glycerol 3-phosphate to form 1-acyl-sn-glycerol 3-phosphate (lysophosphatidic acid or LPA). Third, the enzyme 1-acyl-sn-glycerol-3-phosphate acyltransferase converts LPA into phosphatidic acid (PA or 1,2-diacyl-sn-glycerol 3-phosphate) by esterifying an acyl-group to the sn-2 position of the glycerol backbone. PA is then transferred to the inner mitochondrial membrane to continue cardiolipin synthesis. Fourth, magnesium-dependent phosphatidate cytidylyltransferase catalyzes the conversion of PA into CDP-diacylglycerol. Fifth, CDP-diacylglycerol--glycerol-3-phosphate 3-phosphatidyltransferase synthesizes phosphatidylglycerophosphate (PGP). Sixth, phosphatidylglycerophosphatase and protein-tyrosine phosphatase dephosphorylates PGP to form phosphatidylglycerol (PG). Last, cardiolipin synthase catalyzes the synthesis of cardiolipin by transferring a phosphatidyl group from a second CDP-diacylglycerol to PG. It requires a divalent metal cation cofactor.

Reactions among these elements
1. Dihydroxyacetone phosphate + NADH => Glycerol 3-phosphate + NAD; enzyme: Glycerol-3-phosphate dehydrogenase [NAD(+)], cytoplasmic (GPD1)
2. Eicosadienoyl-CoA + Glycerol 3-phosphate => Coenzyme A + LysoPA(20:2(11Z,14Z)/0:0); enzyme: Glycerol-3-phosphate acyltransferase (GPAM)

Proteins
Glycerol-3-phosphate dehydrogenase [NAD(+)], cytoplasmic (GPD1, P21695); 1-Acyl-sn-glycerol-3-phosphate acyltransferase epsilon (AGPAT5, Q9NUQ2); Phosphatidate cytidylyltransferase 2 (CDS2, O95674); CDP-diacylglycerol--glycerol-3-phosphate 3-phosphatidyltransferase, mitochondrial (PGS1, Q32NB8); Phosphatidylglycerophosphatase and protein-tyrosine phosphatase 1 (PTPMT1, Q8WUK0); Cardiolipin synthase (CRLS1, Q9UJA2); Glycerol-3-phosphate acyltransferase

Genes in the diagram
GPAM

Metabolites
Coenzyme A; Cytidine monophosphate; Cytidine triphosphate; Dihydroxyacetone phosphate; Eicosadienoyl-CoA; Glycerol 3-phosphate; Hydrogen Ion; LysoPA(20:2(11Z,14Z)/0:0); NAD; NADH; PA(20:2(11Z,14Z)/14:0); PG(16:0/16:0); Phosphate; Pyrophosphate; Tetradecanoyl-CoA ; Water

References
PMID 16678169, PMID 21173190, PMID 22409430, PMID 18238778, PMID 24549054, PMID 7772607, PMID 14702039, PMID 17974005